Pathway: Lysine degradation - Chlamydia psittaci MN
KEGG pathway cpsi00310
Organism: Chlamydia psittaci MN (Prokaryotes > Bacteria > Chlamydiota > Chlamydia)
The steps and any description are KEGG's general ones. This genome's genes are matched to them by orthology.
Class: Metabolism > Amino acid metabolism

## Reactions
[Dihydrolipoyllysine-residue succinyltransferase] S-glutaryldihydrolipoyllysine => Glutaryl-CoA. Glutaryl-CoA + Enzyme N6-(dihydrolipoyl)lysine <=> CoA + [Dihydrolipoyllysine-residue succinyltransferase] S-glutaryldihydrolipoyllysine (R02571, EC 2.3.1.61). Catalysed by 2-oxoglutarate dehydrogenase E2 component (dihydrolipoamide succinyltransferase): B599_0246, sucB (B599_0456).
Enzyme N6-(dihydrolipoyl)lysine => Enzyme N6-(lipoyl)lysine. Enzyme N6-(dihydrolipoyl)lysine + NAD+ <=> Enzyme N6-(lipoyl)lysine + NADH + H+ (R07618, EC 1.8.1.4). Catalysed by dihydrolipoyl dehydrogenase: lpdA (B599_0999).
